Transport, Inner Membrane in an organism or community that the file does not name (part 1 of 2)
Subsystem of SRR9220395.asm1 (Gibbons-Lab/2021_microbiome_course_data), a genome-scale metabolic model of an organism or community that the file does not name. It holds 200 reactions and 128 genes.
The model file names no subsystems; reactions are grouped by the subsystem or pathway that their identifiers have in BiGG, VMH, KEGG or MetaCyc, so a group may be only a fragment of its pathway.

reaction | equation | compartment | EC | gene rule | PMID
12DGR120tipp: 1,2 diacylglycerol transport via flipping (periplasm to cytoplasm, n-C12:0) | 1,2-Diacyl-sn-glycerol (didodecanoyl, n-C12:0) [periplasm] → 1,2-Diacyl-sn-glycerol (didodecanoyl, n-C12:0) [cytosol] | several | - | - | -
12DGR140tipp: 1,2 diacylglycerol transport via flipping (periplasm to cytoplasm, n-C14:0) | 1,2-Diacyl-sn-glycerol (ditetradecanoyl, n-C14:0) [periplasm] → 1,2-Diacyl-sn-glycerol (ditetradecanoyl, n-C14:0) [cytosol] | several | - | - | -
12DGR141tipp: 1,2 diacylglycerol transport via flipping (periplasm to cytoplasm, n-C14:1) | 1,2-Diacyl-sn-glycerol (ditetradec-7-enoyl, n-C14:1) [periplasm] → 1,2-Diacyl-sn-glycerol (ditetradec-7-enoyl, n-C14:1) [cytosol] | several | - | - | -
12DGR160tipp: 1,2 diacylglycerol transport via flipping (periplasm to cytoplasm, n-C16:0) | 1,2-Diacyl-sn-glycerol (dihexadecanoyl, n-C16:0) [periplasm] → 1,2-Diacyl-sn-glycerol (dihexadecanoyl, n-C16:0) [cytosol] | several | - | - | -
12DGR161tipp: 1,2 diacylglycerol transport via flipping (periplasm to cytoplasm, n-C16:1) | 1,2-Diacyl-sn-glycerol (dihexadec-9-enoyl, n-C16:1) [periplasm] → 1,2-Diacyl-sn-glycerol (dihexadec-9-enoyl, n-C16:1) [cytosol] | several | - | - | -
12DGR180tipp: 1,2 diacylglycerol transport via flipping (periplasm to cytoplasm, n-C18:0) | 1,2-Diacyl-sn-glycerol (dioctadecanoyl, n-C18:0) [periplasm] → 1,2-Diacyl-sn-glycerol (dioctadecanoyl, n-C18:0) [cytosol] | several | - | - | -
12DGR181tipp: 1,2 diacylglycerol transport via flipping (periplasm to cytoplasm, n-C18:1) | 1,2-Diacyl-sn-glycerol (dioctadec-11-enoyl, n-C18:1) [periplasm] → 1,2-Diacyl-sn-glycerol (dioctadec-11-enoyl, n-C18:1) [cytosol] | several | - | - | -
12PPDRtpp: (R)-Propane-1,2-diol facilitated transport (periplasm) | (R)-Propane-1,2-diol [periplasm] ⇌ (R)-Propane-1,2-diol [cytosol] | several | - | k141_197_82 | -
12PPDStpp: (S)-Propane-1,2-diol facilitated transport (periplasm) | (S)-Propane-1,2-diol [periplasm] ⇌ (S)-Propane-1,2-diol [cytosol] | several | - | k141_197_82 | -
25DKGLCNt2rpp: 2 5 diketo D gluconate transport via proton symport  reversible  periplasm | 2,5-diketo-D-gluconate [periplasm] + H+ [periplasm] → 2,5-diketo-D-gluconate [cytosol] + H+ [cytosol] | several | - | - | -
2AGPA141tipp: 2-Acyl-sn-glycero-3-phosphatidate (n-C14:1) transporter via facilitated diffusion (periplasm) | 2-tetradec-7-enoyl-sn-glycerol 3-phosphate [periplasm] → 2-tetradec-7-enoyl-sn-glycerol 3-phosphate [cytosol] | several | - | - | -
2AGPA161tipp: 2-Acyl-sn-glycero-3-phosphatidate (n-C16:1) transporter via facilitated diffusion (periplasm) | 2-hexadec-9-enoyl-sn-glycerol 3-phosphate [periplasm] → 2-hexadec-9-enoyl-sn-glycerol 3-phosphate [cytosol] | several | - | - | -
2AGPE120tipp: 2-Acyl-sn-glycero-3-phosphoethanolamine (n-C12:0) transporter via facilitated diffusion (periplasm) | 2-Acyl-sn-glycero-3-phosphoethanolamine (n-C12:0) [periplasm] → 2-Acyl-sn-glycero-3-phosphoethanolamine (n-C12:0) [cytosol] | several | - | - | -
2AGPE141tipp: 2-Acyl-sn-glycero-3-phosphoethanolamine (n-C14:1) transporter via facilitated diffusion (periplasm) | 2-Acyl-sn-glycero-3-phosphoethanolamine (n-C14:1) [periplasm] → 2-Acyl-sn-glycero-3-phosphoethanolamine (n-C14:1) [cytosol] | several | - | - | -
2AGPE161tipp: 2-Acyl-sn-glycero-3-phosphoethanolamine (n-C16:1) transporter via facilitated diffusion (periplasm) | 2-Acyl-sn-glycero-3-phosphoethanolamine (n-C16:1) [periplasm] → 2-Acyl-sn-glycero-3-phosphoethanolamine (n-C16:1) [cytosol] | several | - | - | -
2DHGLCNkt_tpp: 2 ketogluconate transporter | 2-Dehydro-D-gluconate [periplasm] + H+ [periplasm] → 2-Dehydro-D-gluconate [cytosol] + H+ [cytosol] | several | - | - | -
3_4DHBZ1t_pp: 3,4DHBZ1t LPAREN pp RPAREN | 3,4-Dihydroxybenzoate [periplasm] + H+ [periplasm] → 3,4-Dihydroxybenzoate [cytosol] + H+ [cytosol] | several | - | k141_28_5 | -
4ABZGLUtr: P-aminobenzoyl glutamate:H+ symporter | 4-aminobenzoyl-glutamate [periplasm] + H+ [periplasm] → 4-aminobenzoyl-glutamate [cytosol] + H+ [cytosol] | several | - | k141_46_28 | -
4OXPTNtpp: 4 Oxopentanoate transport via Na symport | 4 Oxopentanoate [periplasm] + Sodium [periplasm] → 4 Oxopentanoate [cytosol] + Sodium [cytosol] | several | - | - | -
ACALDtpp: Acetaldehyde reversible transport (periplasm) | Acetaldehyde [periplasm] ⇌ Acetaldehyde [cytosol] | several | - | none (spontaneous) | -
ACGAptspp: N-Acetyl-D-glucosamine transport via PEP:Pyr PTS  (periplasm) | N-Acetyl-D-glucosamine [periplasm] + Phosphoenolpyruvate [cytosol] → N-Acetyl-D-glucosamine 6-phosphate [cytosol] + Pyruvate [cytosol] | several | - | (k141_109_43 and k141_122_54) or (k141_109_43 and k141_122_53 and k141_122_54) or (k141_122_53 and k141_122_54 and k141_29_5) or (k141_122_54 and k141_29_5 and k141_57_54) or (k141_122_53 and k141_122_54 and k141_29_5 and k141_57_54) | -
ACMANAptspp: N-acetyl-D-mannosamine transport via PTS  (periplasm) | N-Acetyl-D-mannosamine [periplasm] + Phosphoenolpyruvate [cytosol] → N-Acetyl-D-mannosamine 6-phosphate [cytosol] + Pyruvate [cytosol] | several | - | (k141_122_54 and k141_142_10 and k141_142_9 and k141_185_34) or (k141_122_53 and k141_122_54 and k141_142_10 and k141_142_9 and k141_185_34) | -
ACMUMptspp: N-acetylmuramate transport via PEP:Pyr PTS (periplasm) | N-Acetylmuramate [periplasm] + Phosphoenolpyruvate [cytosol] → N-acetylmuramate 6-phosphate [cytosol] + Pyruvate [cytosol] | several | - | (k141_122_53 and k141_122_54) or (k141_122_53 and k141_122_54 and k141_29_55) or (k141_122_53 and k141_122_54 and k141_29_55 and k141_57_54) | -
ADEt2rpp: Adenine transport via proton symport (reversible) (periplasm) | Adenine [periplasm] + H+ [periplasm] → Adenine [cytosol] + H+ [cytosol] | several | - | k141_176_11 or k141_50_75 | -
ADNt2pp: Adenosine transport in via proton symport (periplasm) | Adenosine [periplasm] + H+ [periplasm] → Adenosine [cytosol] + H+ [cytosol] | several | - | k141_126_32 | -
ALAALAabcpp: D-alanyl-D-alanine (DalaDala) transport via ABC system (periplasm) | D-Alanyl-D-alanine [periplasm] + ATP [cytosol] + H2O [cytosol] → ADP [cytosol] + D-Alanyl-D-alanine [cytosol] + H+ [cytosol] + Phosphate [cytosol] | several | - | k141_220_33 or (k141_220_33 and k141_226_35) or (k141_226_35 and k141_232_42) or (k141_226_34 and k141_226_35 and k141_226_36) or (k141_226_33 and k141_226_34 and k141_226_35 and k141_232_42) or (k141_226_31 and k141_226_33 and k141_226_34 and k141_226_35 and k141_232_42) | -
ALAabcpp: L-alanine transport via ABC system (periplasm) | L-Alanine [periplasm] + ATP [cytosol] + H2O [cytosol] → ADP [cytosol] + L-Alanine [cytosol] + H+ [cytosol] + Phosphate [cytosol] | several | - | k141_141_4 and k141_141_5 and k141_141_6 and k141_141_7 | -
ALAt2pp: L-alanine transport in via proton symport (periplasm) | L-Alanine [periplasm] + H+ [periplasm] → L-Alanine [cytosol] + H+ [cytosol] | several | - | k141_2_16 or k141_71_47 or k141_93_10 | -
ARBTptspp: Arbutin transport via PEP:Pyr PTS (periplasm) | Arbutin [periplasm] + Phosphoenolpyruvate [cytosol] → Arbutin 6-phosphate [cytosol] + Pyruvate [cytosol] | several | - | (k141_122_53 and k141_122_54 and k141_29_14) or (k141_122_53 and k141_122_54 and k141_57_57) or (k141_122_53 and k141_122_54 and k141_68_16) | -
ARGabcpp: L-arginine transport via ABC system (periplasm) | L-Arginine [periplasm] + ATP [cytosol] + H2O [cytosol] → ADP [cytosol] + L-Arginine [cytosol] + H+ [cytosol] + Phosphate [cytosol] | several | 3.6.3.21 | k141_226_25 or k141_71_40 or (k141_122_34 and k141_79_17) or (k141_122_35 and k141_79_16) or (k141_226_23 and k141_226_25) or (k141_71_39 and k141_93_18) or (k141_71_40 and k141_93_20) or (k141_226_23 and k141_226_25 and k141_71_28) | -
ARGORNt7pp: Arginine/ornithine antiporter (periplasm) | L-Arginine [periplasm] + Ornithine [cytosol] ⇌ L-Arginine [cytosol] + Ornithine [periplasm] | several | - | k141_29_57 | -
ORNabcpp: Ornithine transport via ABC system (periplasm) | ATP [cytosol] + H2O [cytosol] + Ornithine [periplasm] → ADP [cytosol] + H+ [cytosol] + Ornithine [cytosol] + Phosphate [cytosol] | several | 3.6.3.21 | k141_71_40 or (k141_71_39 and k141_93_18) or (k141_71_40 and k141_93_20) or (k141_122_35 and k141_123_15 and k141_226_25 and k141_71_39) | -
ARGt2pp: L lysine transport in via proton symport  periplasm | L-Arginine [periplasm] + H+ [periplasm] → L-Arginine [cytosol] + H+ [cytosol] | several | - | k141_166_9 | -
ASPabcpp: L-aspartate transport via ABC system (periplasm) | L-Aspartate [periplasm] + ATP [cytosol] + H2O [cytosol] → ADP [cytosol] + L-Aspartate [cytosol] + H+ [cytosol] + Phosphate [cytosol] | several | 3.6.3.21 | (k141_122_34 and k141_93_19) or (k141_122_35 and k141_79_16) or (k141_93_17 and k141_93_19) or (k141_93_17 and k141_93_19 and k141_93_20) | -
ASPtpp: L-aspartate uptake via facillitated diffusion | L-Aspartate [periplasm] ⇌ L-Aspartate [cytosol] | several | - | k141_185_42 | -
ASPt2pp: L-aspartate transport in via proton symport (periplasm) | L-Aspartate [periplasm] + H+ [periplasm] → L-Aspartate [cytosol] + H+ [cytosol] | several | - | k141_6_6 | -
BALAt2pp: Beta-alanine transport in via proton symport (periplasm) | Beta-Alanine [periplasm] + H+ [periplasm] → Beta-Alanine [cytosol] + H+ [cytosol] | several | - | k141_2_16 or k141_71_47 | -
BCT1_syn: Bicarbonate transport via ABC system (periplasm) | ATP [cytosol] + H2O [cytosol] + Bicarbonate [periplasm] → ADP [cytosol] + H+ [cytosol] + Bicarbonate [cytosol] + Phosphate [cytosol] | several | - | k141_203_13 | -
CA2abcpp: Calcium transport via ABC system (periplasm) | ATP [cytosol] + Calcium [periplasm] + H2O [cytosol] → ADP [cytosol] + Calcium [cytosol] + H+ [cytosol] + Phosphate [cytosol] | several | 3.6.3.8 | k141_203_135 or k141_29_39 or k141_31_2 | -
CELBpts: Cellobiose transport via PEPPyr PTS | Cellobiose [extracellular space] + Phosphoenolpyruvate [cytosol] → 6-Phospho-beta-D-glucosyl-(1,4)-D-glucose [cytosol] + Pyruvate [cytosol] | several | - | (k141_122_53 and k141_122_54) or (k141_122_53 and k141_122_54 and k141_124_39) or (k141_122_53 and k141_122_54 and k141_68_16) or (k141_122_53 and k141_31_46 and k141_57_14) or (k141_122_53 and k141_122_54 and k141_124_39 and k141_31_23) or (k141_122_53 and k141_122_54 and k141_124_39 and k141_220_8 and k141_31_22) or (k141_122_53 and k141_122_54 and k141_203_140 and k141_220_8 and k141_31_22) or (k141_122_53 and k141_122_54 and k141_220_10 and k141_31_22 and k141_31_23) | -
CGLYabcpp: L-Cysteinylglycine (Cys-Gly) transport via ABC system (periplasm) | ATP [cytosol] + Cys Gly [periplasm] + H2O [cytosol] → ADP [cytosol] + Cys Gly [cytosol] + H+ [cytosol] + Phosphate [cytosol] | several | - | (k141_226_35 and k141_232_42) or (k141_226_34 and k141_226_35 and k141_226_36) or (k141_226_33 and k141_226_34 and k141_226_35 and k141_232_42) or (k141_226_31 and k141_226_33 and k141_226_34 and k141_226_35 and k141_232_42) | -
CHTBSptspp: Chitobiose transport via PEP:Pyr PTS (periplasm) | N,N'-diacetylchitobiose [periplasm] + Phosphoenolpyruvate [cytosol] → Diacetylchitobiose-6-phosphate [cytosol] + Pyruvate [cytosol] | several | - | k141_122_53 or (k141_122_53 and k141_122_54 and k141_220_10 and k141_31_22 and k141_31_23) | -
CITt4pp: Citrate transport via sodium symport periplasm | Citrate [periplasm] + 2 Sodium [periplasm] → Citrate [cytosol] + 2 Sodium [cytosol] | several | - | k141_240_12 | -
CITt_kt: Citrate proton symport periplasm | Citrate [periplasm] + H+ [periplasm] → Citrate [cytosol] + H+ [cytosol] | several | - | k141_68_36 | -
CMt2ppi: Chloramphenicol transport via diffusion  periplasm to cytosol | Chloramphenicol [periplasm] → Chloramphenicol [cytosol] | several | - | - | -
CO2tpp: CO2 transporter via diffusion (periplasm) | CO2 [periplasm] ⇌ CO2 [cytosol] | several | - | none (spontaneous) | -
CRNabcpp: L-carnitine transport via ABC system (periplasm) | ATP [cytosol] + L-Carnitine [periplasm] + H2O [cytosol] → ADP [cytosol] + L-Carnitine [cytosol] + H+ [cytosol] + Phosphate [cytosol] | several | - | (k141_109_3 and k141_109_4) or (k141_197_76 and k141_197_77) | -
CRNt2rpp: L-carnitine outward transport (H+ antiport) | L-Carnitine [periplasm] + H+ [periplasm] → L-Carnitine [cytosol] + H+ [cytosol] | several | - | k141_29_8 | -
CTBTabcpp: Crotonobetaine transport via ABC system (periplasm) | ATP [cytosol] + Crotonobetaine [periplasm] + H2O [cytosol] → ADP [cytosol] + Crotonobetaine [cytosol] + H+ [cytosol] + Phosphate [cytosol] | several | - | k141_197_76 and k141_197_77 | -
CTBTt2rpp: Cronobetaine outward transport (H+ antiport) | Crotonobetaine [periplasm] + H+ [periplasm] ⇌ Crotonobetaine [cytosol] + H+ [cytosol] | several | - | k141_29_8 | -
CUabcpp: Copper transport via ABC system (periplasm) | ATP [cytosol] + Copper [periplasm] + H2O [cytosol] → ADP [cytosol] + Copper [cytosol] + H+ [cytosol] + Phosphate [cytosol] | several | 3.6.3.4 | k141_14_20 or (k141_8_27 and k141_8_28) | -
CYTDt2pp: Cytidine transport in via proton symport (periplasm) | Cytidine [periplasm] + H+ [periplasm] → Cytidine [cytosol] + H+ [cytosol] | several | - | k141_126_32 | -
DADNt2pp: Deoxyadenosine transport in via proton symport (periplasm) | Deoxyadenosine [periplasm] + H+ [periplasm] → Deoxyadenosine [cytosol] + H+ [cytosol] | several | - | k141_126_32 | -
DALAabcpp: D-alanine transport via ABC peptide transporter | D-Alanine [periplasm] + ATP [cytosol] + H2O [cytosol] → ADP [cytosol] + D-Alanine [cytosol] + H+ [cytosol] + Phosphate [cytosol] | several | - | k141_141_3 and k141_141_4 and k141_141_6 and k141_141_7 | -
DALAt2pp: D-alanine transport in via proton symport (periplasm) | D-Alanine [periplasm] + H+ [periplasm] → D-Alanine [cytosol] + H+ [cytosol] | several | - | k141_2_16 or k141_71_47 | -
DCYTt2pp: Deoxycytidine transport in via proton symport (periplasm) | Deoxycytidine [periplasm] + H+ [periplasm] → Deoxycytidine [cytosol] + H+ [cytosol] | several | - | k141_126_32 | -
DSERt2pp: D-serine transport in via proton symport (periplasm) | H+ [periplasm] + D-Serine [periplasm] → H+ [cytosol] + D-Serine [cytosol] | several | - | k141_2_16 or k141_71_47 | -
DURIt2pp: Deoxyuridine transport in via proton symport (periplasm) | Deoxyuridine [periplasm] + H+ [periplasm] → Deoxyuridine [cytosol] + H+ [cytosol] | several | - | k141_126_32 | -
ETHAt2pp: Ethanolamine transport in via proton symport | Ethanolamine [periplasm] + H+ [periplasm] → Ethanolamine [cytosol] + H+ [cytosol] | several | - | k141_166_9 | -
ETOHtrpp: Ethanol reversible transport via diffusion (periplasm) | Ethanol [periplasm] ⇌ Ethanol [cytosol] | several | - | none (spontaneous) | -
FACOAL40t2pp: Fatty-acid--CoA ligase (butanoate transport via vectoral Co-A coupling) | ATP [cytosol] + Butyrate (n-C4:0) [periplasm] + CoA [cytosol] + H+ [periplasm] → AMP [cytosol] + Butanoyl-CoA [cytosol] + H+ [cytosol] + Diphosphate [cytosol] | several | - | k141_185_54 | -
FACOAL50It2pp: Fatty-acid--CoA ligase (isovalerate transport via vectoral Co-A coupling) | 3-Methylbutanoic acid [periplasm] + ATP [cytosol] + CoA [cytosol] + H+ [periplasm] → AMP [cytosol] + H+ [cytosol] + Isovaleryl-CoA [cytosol] + Diphosphate [cytosol] | several | - | k141_185_54 | -
FALDtpp: Formaldehyde transport via diffusion (periplasm) | Formaldehyde [periplasm] ⇌ Formaldehyde [cytosol] | several | - | none (spontaneous) | -
FE2Gabcpp: Iron (II) transport via ABC system (GTP) (periplasm) | Fe2+ [periplasm] + GTP [cytosol] + H2O [cytosol] → Fe2+ [cytosol] + GDP [cytosol] + H+ [cytosol] + Phosphate [cytosol] | several | - | k141_197_73 | -
FE3Gabcpp: Iron (III) transport via ABC system (GTP) (periplasm) | Iron (Fe3+) [periplasm] + GTP [cytosol] + H2O [cytosol] → Iron (Fe3+) [cytosol] + GDP [cytosol] + H+ [cytosol] + Phosphate [cytosol] | several | - | k141_197_73 | -
FEENTER2tpp: Enterochelin transport2 via ABC system periplasm | ATP [cytosol] + Enterochelin [cytosol] + H2O [cytosol] → ADP [cytosol] + Enterochelin [periplasm] + H+ [cytosol] + Phosphate [cytosol] | several | - | k141_57_47 | -
FRUpts2pp: Fructose transport via PEP:Pyr PTS (f6p generating) (periplasm) | D-Fructose [periplasm] + Phosphoenolpyruvate [cytosol] → D-Fructose 6-phosphate [cytosol] + Pyruvate [cytosol] | several | - | (k141_122_54 and k141_142_10 and k141_142_9 and k141_185_34) or (k141_122_53 and k141_122_54 and k141_142_10 and k141_142_9 and k141_185_34) | -
FRUptspp: D-fructose transport via PEP:Pyr PTS (periplasm) | D-Fructose [periplasm] + Phosphoenolpyruvate [cytosol] → D-Fructose 1-phosphate [cytosol] + Pyruvate [cytosol] | several | - | (k141_122_53 and k141_140_15) or (k141_122_54 and k141_140_15) or (k141_122_53 and k141_122_54 and k141_140_15) | -
FUMt1pp: Fumarate transport via diffusion in (periplasm) | Fumarate [periplasm] ⇌ Fumarate [cytosol] | several | - | k141_185_42 | -
G3PCabcpp: Sn-glycerol-3-phosphocholine transport via ABC system (periplasm) | ATP [cytosol] + Sn-Glycero-3-phosphocholine [periplasm] + H2O [cytosol] → ADP [cytosol] + Sn-Glycero-3-phosphocholine [cytosol] + H+ [cytosol] + Phosphate [cytosol] | several | - | (k141_199_1 and k141_203_20) or (k141_199_1 and k141_203_20 and k141_203_21) | -
G3PEabcpp: Sn-glycerol-3-phosphoethanolamine transport via ABC system (periplasm) | ATP [cytosol] + Sn-Glycero-3-phosphoethanolamine [periplasm] + H2O [cytosol] → ADP [cytosol] + Sn-Glycero-3-phosphoethanolamine [cytosol] + H+ [cytosol] + Phosphate [cytosol] | several | - | (k141_199_1 and k141_203_20) or (k141_199_1 and k141_203_20 and k141_203_21) | -
G3PGabcpp: Sn-glycerol-3-phosphoglycerol transport via ABC system (periplasm) | ATP [cytosol] + Glycerophosphoglycerol [periplasm] + H2O [cytosol] → ADP [cytosol] + Glycerophosphoglycerol [cytosol] + H+ [cytosol] + Phosphate [cytosol] | several | - | (k141_199_1 and k141_203_20) or (k141_199_1 and k141_203_20 and k141_203_21) | -
G3PIabcpp: Sn-glycerol-3-phosphoethanolamine transport via ABC system (periplasm) | ATP [cytosol] + Sn-Glycero-3-phospho-1-inositol [periplasm] + H2O [cytosol] → ADP [cytosol] + Sn-Glycero-3-phospho-1-inositol [cytosol] + H+ [cytosol] + Phosphate [cytosol] | several | - | (k141_199_1 and k141_203_20) or (k141_199_1 and k141_203_20 and k141_203_21) | -
G3PSabcpp: Sn-glycerol-3-phosphoserine transport via ABC system (periplasm) | ATP [cytosol] + Glycerophosphoserine [periplasm] + H2O [cytosol] → ADP [cytosol] + Glycerophosphoserine [cytosol] + H+ [cytosol] + Phosphate [cytosol] | several | - | (k141_199_1 and k141_203_20) or (k141_199_1 and k141_203_20 and k141_203_21) | -
GALCTNt2pp: D-galactonate transport via proton symport (periplasm) | D-Galactonate [periplasm] + H+ [periplasm] → D-Galactonate [cytosol] + H+ [cytosol] | several | - | k141_126_12 | -
GALCTt2rpp: D-galactarte transport via proton symport, reversible (periplasm) | D-Galactarate [periplasm] + H+ [periplasm] → D-Galactarate [cytosol] + H+ [cytosol] | several | - | k141_126_12 | -
GALabcpp: D-galactose transport via ABC system (periplasm) | ATP [cytosol] + D-Galactose [periplasm] + H2O [cytosol] → ADP [cytosol] + D-Galactose [cytosol] + H+ [cytosol] + Phosphate [cytosol] | several | 3.6.3.17 | k141_24_19 | -
GAMptspp: D-glucosamine transport via PEP:Pyr PTS (periplasm) | D-Glucosamine [periplasm] + Phosphoenolpyruvate [cytosol] → D-Glucosamine 6-phosphate [cytosol] + Pyruvate [cytosol] | several | - | (k141_122_54 and k141_142_10 and k141_142_9 and k141_185_34) or (k141_122_53 and k141_122_54 and k141_142_10 and k141_142_9 and k141_185_34) | -
GLCRt2rpp: D-glucarate transport via proton symport, reversible (periplasm) | D-Glucarate [periplasm] + H+ [periplasm] → D-Glucarate [cytosol] + H+ [cytosol] | several | - | k141_126_12 | -
GLCURt2rpp: D-glucuronate transport via proton symport, reversible (periplasm) | D-Glucuronate [periplasm] + H+ [periplasm] → D-Glucuronate [cytosol] + H+ [cytosol] | several | - | k141_126_12 | -
GLCabcpp: D-glucose transport via ABC system (periplasm) | ATP [cytosol] + D-Glucose [periplasm] + H2O [cytosol] → ADP [cytosol] + D-Glucose [cytosol] + H+ [cytosol] + Phosphate [cytosol] | several | 3.6.3.17 | k141_24_19 or (k141_199_1 and k141_203_20) | -
GLCptspp: D-glucose transport via PEP:Pyr PTS (periplasm) | D-Glucose [periplasm] + Phosphoenolpyruvate [cytosol] → D-Glucose 6-phosphate [cytosol] + Pyruvate [cytosol] | several | - | (k141_122_53 and k141_122_54) or (k141_122_54 and k141_57_54) or (k141_122_53 and k141_122_54 and k141_166_64) or (k141_122_53 and k141_122_54 and k141_29_5) or (k141_122_54 and k141_29_5 and k141_57_54) or (k141_122_53 and k141_122_54 and k141_166_64 and k141_57_54) or (k141_122_53 and k141_122_54 and k141_29_5 and k141_57_54) or (k141_122_54 and k141_142_10 and k141_142_9 and k141_185_34) or (k141_122_53 and k141_122_54 and k141_142_10 and k141_142_9 and k141_185_34) | -
GLNabcpp: L-glutamine transport via ABC system (periplasm) | ATP [cytosol] + L-Glutamine [periplasm] + H2O [cytosol] → ADP [cytosol] + L-Glutamine [cytosol] + H+ [cytosol] + Phosphate [cytosol] | several | 3.6.3.21 | (k141_122_34 and k141_79_17) or (k141_122_34 and k141_71_39 and k141_79_17) or (k141_123_15 and k141_71_39 and k141_79_17) or (k141_123_15 and k141_71_39 and k141_93_18) | -
GLUabcpp: L-glutamate transport via ABC system (periplasm) | ATP [cytosol] + L-Glutamate [periplasm] + H2O [cytosol] → ADP [cytosol] + L-Glutamate [cytosol] + H+ [cytosol] + Phosphate [cytosol] | several | 3.6.3.21 | (k141_122_34 and k141_93_19) or (k141_122_35 and k141_79_16) or (k141_93_17 and k141_93_19) or (k141_93_17 and k141_93_19 and k141_93_20) | -
GLUt2rpp: L-glutamate transport via proton symport, reversible (periplasm) | L-Glutamate [periplasm] + H+ [periplasm] → L-Glutamate [cytosol] + H+ [cytosol] | several | - | k141_6_6 or k141_93_18 | -
GLUt4pp: Na+/glutamate symport (periplasm) | L-Glutamate [periplasm] + Sodium [periplasm] → L-Glutamate [cytosol] + Sodium [cytosol] | several | - | k141_93_18 | -
GLYALDtpp: Glyceraldehyde facilitated diffusion (periplasm) | D-Glyceraldehyde [periplasm] ⇌ D-Glyceraldehyde [cytosol] | several | - | k141_109_76 | -
GLYC2Pabcpp: Sn-Glycerol 2-phosphate transport via ABC system (periplasm) | ATP [cytosol] + Glycerol 2-phosphate [periplasm] + H2O [cytosol] → ADP [cytosol] + Glycerol 2-phosphate [cytosol] + H+ [cytosol] + Phosphate [cytosol] | several | - | k141_199_1 and k141_203_20 | -
GLYC3Pabcpp: Sn-Glycerol 3-phosphate transport via ABC system (periplasm) | ATP [cytosol] + Glycerol 3-phosphate [periplasm] + H2O [cytosol] → ADP [cytosol] + Glycerol 3-phosphate [cytosol] + H+ [cytosol] + Phosphate [cytosol] | several | 3.6.3.20 | (k141_199_1 and k141_203_20) or (k141_199_1 and k141_203_20 and k141_203_21) | -
GLYCAt2rpp: D-glycerate transport via proton symport, reversible (periplasm) | (R)-Glycerate [periplasm] + H+ [periplasm] → (R)-Glycerate [cytosol] + H+ [cytosol] | several | - | k141_126_12 | -
GLYCtpp: Glycerol transport via channel (periplasm) | Glycerol [cytosol] ⇌ Glycerol [periplasm] | several | - | k141_109_76 (can also be spontaneous) | -
GUAt2pp: Guanine transport in via proton symport (periplasm) | Guanine [periplasm] + H+ [periplasm] → Guanine [cytosol] + H+ [cytosol] | several | - | k141_176_11 or k141_50_75 | -
GUAtpp: Guanine transport via diffusion (periplasm) | Guanine [periplasm] ⇌ Guanine [cytosol] | several | - | k141_176_11 or k141_50_75 | -
H2CO3_NAt_syn: Bicarbonate transport (Na/HCO3 cotransport periplasme) | Bicarbonate [periplasm] + Sodium [periplasm] → Bicarbonate [cytosol] + Sodium [cytosol] | several | - | k141_185_42 | -
H2Otpp: H2O transport via diffusion (periplasm) | H2O [periplasm] ⇌ H2O [cytosol] | several | - | k141_197_82 (can also be spontaneous) | -
HG2tppi: Mercury  Hg2  transport via diffusion  periplasm to cytoplasm | Mercury charged 2 [periplasm] → Mercury charged 2 [cytosol] | several | - | - | -
HISabcpp: L-histidine transport via ABC system (periplasm) | ATP [cytosol] + H2O [cytosol] + L-Histidine [periplasm] → ADP [cytosol] + H+ [cytosol] + L-Histidine [cytosol] + Phosphate [cytosol] | several | 3.6.3.21 | k141_71_40 or (k141_122_35 and k141_79_16) or (k141_71_40 and k141_93_20) or (k141_141_4 and k141_141_5 and k141_141_6 and k141_141_7) | -
HISt2rpp: L-histidine reversible transport via proton symport (periplasm) | H+ [periplasm] + L-Histidine [periplasm] → H+ [cytosol] + L-Histidine [cytosol] | several | - | k141_2_16 or k141_71_47 | -
HXANt2pp: Hypoxanthine transport in via proton symport (periplasm) | H+ [periplasm] + Hypoxanthine [periplasm] → H+ [cytosol] + Hypoxanthine [cytosol] | several | - | k141_176_11 | -
HYXNtpp: Hypoxanthine transport (periplasm) | Hypoxanthine [periplasm] ⇌ Hypoxanthine [cytosol] | several | - | k141_176_11 | -
ICITt_kt: Isocitrate transport in via proton symport | H+ [periplasm] + Isocitrate [periplasm] → H+ [cytosol] + Isocitrate [cytosol] | several | - | k141_68_36 | -
INSt2pp: Inosine transport in via proton symport (periplasm) | H+ [periplasm] + Inosine [periplasm] → H+ [cytosol] + Inosine [cytosol] | several | - | k141_126_32 | -
LALALGLUtpp: L-alanyl-L-glutamate transport in via proton symport (periplasm) | L-alanine-L-glutamate [periplasm] + H+ [periplasm] → L-alanine-L-glutamate [cytosol] + H+ [cytosol] | several | - | k141_93_10 | -
LCTSt3ipp: Lactose transport via proton aniport (periplasm) | H+ [periplasm] + Lactose [cytosol] → H+ [cytosol] + Lactose [periplasm] | several | - | k141_29_9 or k141_2_7 | -
LYSabcpp: L-lysine transport via ABC system (periplasm) | ATP [cytosol] + H2O [cytosol] + L-Lysine [periplasm] → ADP [cytosol] + H+ [cytosol] + L-Lysine [cytosol] + Phosphate [cytosol] | several | 3.6.3.21 | k141_71_40 or (k141_122_34 and k141_79_17) or (k141_122_35 and k141_79_16) or (k141_71_39 and k141_93_18) or (k141_71_40 and k141_93_20) or (k141_122_35 and k141_123_15 and k141_226_25 and k141_71_39) | -